One subsystem of AGORA2 Salmonella enterica subsp enterica serovar Agona str 23 F 01, a genome-scale metabolic model of Salmonella enterica subsp enterica serovar Agona str 23 F 01, version 2.01: 7 reactions and 10 genes.

- L-Carnitinyl-CoA <=> crotonobetainyl-CoA + H2O in the cytosol. Carnityl-CoA dehydratse (EC 4.2.1.149), encoded by SA23_RS08470 or WP_000004376.1.
- 2,3-Dihydroxybenzoate + ATP + H+ => (2,3-Dihydroxybenzoyl)adenylate + Diphosphate in the cytosol. 2,3-dihydroxybenzoate adenylate synthase (EC 2.7.7.58), encoded by SA23_RS16570.
- L-Arginyl-Protein + H2O + H+ <=> Ammonium + Protein L-citrulline in the cytosol. Protein arginine iminohydrolase, encoded by SA23_RS16915.
- NADP+ + Protein dithiol <=> H+ + NADPH + Protein disulfide in the cytosol. NADPH protein-disulfide oxidoreductase, encoded by SA23_RS10095.
- Ubiquinone-8 + Tricarballylate => cis-Aconitate + Ubiquinol-8 in the cytosol. Tricarballylate oxidase, encoded by SA23_RS15630 and SA23_RS15625.
- ATP + Dephospho-CoA + H+ <=> Adenine + 2-(5-triphosphoribosyl)-3-dephospho-CoA in the cytosol. triphosphoribosyl-dephospho-CoA synthase, encoded by WP_000706208.1 or SA23_RS11930.
- H2O + Peptide-L-methionine + Oxidized thioredoxin <=> Peptide-L-methionine (R)-S-oxide + Reduced thioredoxin in the cytosol. Peptide-methionine thioredoxin-disulfide S-oxidoreductase, encoded by SA23_RS18720.

Genes: SA23_RS08470, WP_000004376.1, SA23_RS16570, SA23_RS16915, SA23_RS10095, SA23_RS15630, SA23_RS15625, WP_000706208.1, SA23_RS11930, SA23_RS18720

Subsystem: Others